Reactions with no subsystem in Bacteroides intestinalis DSM 17393 (part 1 of 2)
Subsystem of . (ModelSEED/MicrobiomeNotebooks), a genome-scale metabolic model of Bacteroides intestinalis DSM 17393. It holds 254 reactions and 299 genes.

reaction | equation | compartment | EC | gene rule | PMID
rxn05250_c0: FACOAL160(ISO) | ATP + CoA + fa6 -> PPi + AMP + fa6coa | cytosol | 6.2.1.3 | NONHGB_00085 or NONHGB_03180 or NONHGB_06755 or NONHGB_16365 or NONHGB_19680 or NONHGB_19860 or NONHGB_21825 | -
rxn05457_c0: [Acyl-carrier-protein] acetyltransferase | CoA + Myristoyl-ACP <-> Myristoyl-CoA + ACP | cytosol | - | NONHGB_17410 | -
rxn05459_c0: stearyl-ACP:[acyl-carrier-protein] transferase | CoA + H+ + Octodecanoyl-ACP <-> strcoa + ACP | cytosol | 2.3.1.3 | NONHGB_23305 | -
rxn08017_c0: acyl-[acyl-carrier-protein] synthetase  (n-C16:1) | ATP + ACP + hexadecenoate -> PPi + AMP + 2 H+ + Hexadecenoyl-ACP | cytosol | 6.2.1.20 | NONHGB_03765 or NONHGB_09550 or NONHGB_09580 or NONHGB_19865 or NONHGB_19890 or NONHGB_21830 or NONHGB_21845 | -
rxn08020_c0: laurate-[acyl-carrier-protein] ligase | ATP + ddca + ACP -> PPi + AMP + H+ + Dodecanoyl-ACP | cytosol | 6.2.1.20 | NONHGB_03765 or NONHGB_09550 or NONHGB_09580 or NONHGB_19865 or NONHGB_19890 or NONHGB_21830 or NONHGB_21845 | -
rxn08546_c0: glycerol-3-phosphate acyltransferase (C12:0) | Glycerol-3-phosphate + Dodecanoyl-ACP -> ACP + 1-dodecanoyl-sn-glycerol 3-phosphate | cytosol | 2.3.1.15 | NONHGB_03765 or NONHGB_09550 or NONHGB_09580 or NONHGB_19865 or NONHGB_19890 or NONHGB_21830 or NONHGB_21845 | -
rxn08015_c0: acyl-[acyl-carrier-protein] synthetase  (n-C14:1) | ATP + ACP + tetradecenoate -> PPi + AMP + 2 H+ + Tetradecenoyl-ACP | cytosol | 6.2.1.20 | NONHGB_03765 or NONHGB_09550 or NONHGB_09580 or NONHGB_19865 or NONHGB_19890 or NONHGB_21830 or NONHGB_21845 | -
rxn08548_c0: glycerol-3-phosphate acyltransferase (C14:1) | 2 H+ + Glycerol-3-phosphate + Tetradecenoyl-ACP -> ACP + 1-tetradec-7-enoyl-sn-glycerol 3-phosphate | cytosol | 2.3.1.15 | NONHGB_03765 or NONHGB_09550 or NONHGB_09580 or NONHGB_19865 or NONHGB_19890 or NONHGB_21830 or NONHGB_21845 | -
bio1: GramNegativeBiomass | 0.0332 DNA + 0.6256 Protein + 0.2202 mRNA + 0.00548423 CoM + 0.00548423 5-O-({[(2S)-1-{[(1S)-1-carboxylato-4-{[(1S)-1-carboxylato-4-{[(1S)-1,3-dicarboxylatopropyl]amino}-4-oxobutyl]amino}-4-oxobutyl]amino}-1-oxopropan-2-yl]oxy}phosphinato)-1-deoxy-1-(8-hydroxy-2,4-dioxo-2H-pyrimido[4,5-b]quinolin-3-id-10(4H)-yl)-D-ribitol + 0.00548423 Calomide + 0.00548423 HTP + 0.00548423 Tetrahydrofolate + 0.00548423 Acetyl-CoA + 0.00548423 CoA + 0.00548423 NAD + 0.00548423 NADH + 0.00548423 NADP + 0.00548423 NADPH + 0.00548423 Succinyl-CoA + 0.00548423 methanofuran b + 0.00548423 Putrescine + 0.00548423 Spermidine + 0.00548423 ACP + 0.0106068 2,3-bis-O-geranylgeranyl-sn-glycero-1-phosphoethanolamine + 0.0106068 (2S)-2,3-bis{[(3R,7R,11R)-3,7,11,15-tetramethylhexadecyl]oxy}propyl (1S,2R,3S,4S,5R,6R)-2,3,4,6-tetrahydroxy-5-(phosphonatooxy)cyclohexyl phosphate + 0.0106068 2,3-O-diphytanyl-sn-glycero-1-phospho-myo-inositol + 0.0106068 2,3-O-phytanyl-sn-glycero-1-phosphoethanolamine + 0.0106068 (2S,8S,12E,16E,20E)-2-azaniumyl-13,17,21,25-tetramethyl-5-oxido-8-{[(2E,6E,10E)-3,7,11,15-tetramethylhexadeca-2,6,10,14-tetraen-1-yl]oxy}-4,6,10-trioxa-5-phosphahexacosa-12,16,20,24-tetraen-1-oate 5-oxide + 0.0106068 (2S,8S,13R,17R,21R)-2-azaniumyl-13,17,21,25-tetramethyl-5-oxido-8-{[(3R,7R,11R)-3,7,11,15-tetramethylhexadecyl]oxy}-4,6,10-trioxa-5-phosphahexacosan-1-oate 5-oxide + 0.00432681 UDP-glucose + 0.00432681 UDP-galactose + 0.00432681 UDP-N-acetyl-D-galactosamine + 0.00432681 UDPglucuronate + 40 ATP + 40 H2O -> 0.00548423 Dimethylbenzimidazole + 0.00548423 Cobinamide + 39.9945 ADP + 0.00548423 apo-ACP + 39.9945 Phosphate + 40 H+ + Biomass | cytosol | - | - | -
rxn10270_c0: isohexadecanoyl-Phosphatidylglycerophosphate phosphohydrolase | H2O + Diisohexadecanoylphosphatidylglycerophosphate -> Phosphate + H+ + Diisohexadecanoylphosphatidylglycerol | cytosol | 3.1.3.27 | NONHGB_21050 | -
rxn12637_c0: aminopeptidase | H2O + gly-asp-L <-> Glycine + L-Aspartate | cytosol | 3.4.13.18 | NONHGB_07785 or NONHGB_18780 or NONHGB_00780 or NONHGB_00780 | -
rxn12846_c0: Gly-Phe aminopeptidase | H2O + Gly-Phe <-> Glycine + L-Phenylalanine | cytosol | 3.4.11.2 | NONHGB_07785 or NONHGB_18780 or NONHGB_00780 or NONHGB_00780 | -
rxn12641_c0: aminopeptidase | H2O + L-alanylglycine <-> Glycine + L-Alanine | cytosol | 3.4.13.18 | NONHGB_07785 or NONHGB_18780 or NONHGB_00780 or NONHGB_00780 | -
rxn12847_c0: Gly-Try aminopeptidase | H2O + Gly-Tyr <-> Glycine + L-Tyrosine | cytosol | 3.4.11.2 | NONHGB_07785 or NONHGB_18780 or NONHGB_00780 or NONHGB_00780 | -
rxn12646_c0: aminopeptidase | H2O + Gly-Gln <-> Glycine + L-Glutamine | cytosol | 3.4.13.18 | NONHGB_07785 or NONHGB_18780 or NONHGB_00780 or NONHGB_00780 | -
rxn12844_c0: Gly-Cys aminopeptidase | H2O + Gly-Cys <-> Glycine + L-Cysteine | cytosol | 3.4.11.2 | NONHGB_07785 or NONHGB_18780 or NONHGB_00780 or NONHGB_00780 | -
rxn12634_c0: methionyl aminopeptidase | H2O + gly-glu-L <-> L-Glutamate + Glycine | cytosol | - | NONHGB_07785 or NONHGB_18780 or NONHGB_00780 or NONHGB_00780 | -
rxn01210_c0: 10-Formyltetrahydrofolate:L-glutamate ligase (ADP-forming) | ATP + L-Glutamate + 10-Formyltetrahydrofolate -> ADP + Phosphate + H+ + 10-Formyl-THF-L-glutamate | cytosol | 6.3.2.12, 6.3.2.17 | NONHGB_14745 and NONHGB_14745 | -
rxn05296_c0: Protein synthesis (B. subtilis) | 0.760143 L-Alanine + 27.7021 H2O + 35.617 ATP + 0.437749 L-Arginine + 0.356744 L-Asparagine + 0.356744 L-Aspartate + 0.135503 L-Cysteine + 0.38947 L-Glutamine + 0.38947 L-Glutamate + 0.9066 Glycine + 0.140237 L-Histidine + 0.429905 L-Isoleucine + 0.666697 L-Leucine + 0.507799 L-Lysine + 0.227461 L-Methionine + 0.274117 L-Phenylalanine + 0.327128 L-Proline + 0.319284 L-Serine + 0.375405 L-Threonine + 0.0841142 L-Tryptophan + 0.204066 L-Tyrosine + 0.626262 L-Valine -> Protein + 35.617 ADP + 35.617 Phosphate + 35.617 H+ | cytosol | - | NONHGB_10880 and NONHGB_06935 and NONHGB_07720 and NONHGB_07660 and NONHGB_09470 and NONHGB_11365 and NONHGB_00115 and NONHGB_07680 and NONHGB_07730 and NONHGB_07675 and NONHGB_07775 and NONHGB_07700 and NONHGB_01395 and NONHGB_07555 and NONHGB_15840 and NONHGB_07795 and NONHGB_06390 and NONHGB_13945 and NONHGB_01235 and NONHGB_07745 and NONHGB_04940 and NONHGB_07625 and NONHGB_07705 and NONHGB_07735 and NONHGB_03400 and NONHGB_07710 and NONHGB_11505 and NONHGB_16410 and NONHGB_07755 and NONHGB_20165 and NONHGB_05540 and NONHGB_17345 and NONHGB_12690 and NONHGB_07750 and NONHGB_23480 and NONHGB_01965 and NONHGB_22500 and NONHGB_00105 and NONHGB_02410 and NONHGB_21995 and NONHGB_07575 and NONHGB_00110 and NONHGB_07770 and NONHGB_00695 and NONHGB_07685 and NONHGB_07820 and NONHGB_10885 and NONHGB_01245 and NONHGB_07665 and NONHGB_07800 and NONHGB_20170 and NONHGB_07630 and NONHGB_07640 and NONHGB_07715 and NONHGB_06830 and NONHGB_10890 and NONHGB_18860 and NONHGB_07805 and NONHGB_07635 and NONHGB_16415 and NONHGB_07695 and NONHGB_07725 and NONHGB_03805 and NONHGB_07765 and NONHGB_01230 and NONHGB_20180 and NONHGB_07740 and NONHGB_07690 and NONHGB_16645 and NONHGB_07760 and NONHGB_07810 and NONHGB_01285 and NONHGB_01225 | -
rxn12640_c0: methionyl aminopeptidase | H2O + ala-L-glu-L <-> L-Glutamate + L-Alanine | cytosol | - | NONHGB_07785 or NONHGB_18780 or NONHGB_00780 or NONHGB_00780 | -
rxn12644_c0: methionyl aminopeptidase | H2O + ala-L-Thr-L <-> L-Alanine + L-Threonine | cytosol | - | NONHGB_07785 or NONHGB_18780 or NONHGB_00780 or NONHGB_00780 | -
rxn12633_c0: aminopeptidase | H2O + ala-L-asp-L <-> L-Alanine + L-Aspartate | cytosol | 3.4.13.18 | NONHGB_07785 or NONHGB_18780 or NONHGB_00780 or NONHGB_00780 | -
rxn12642_c0: aminopeptidase | H2O + Ala-His <-> L-Alanine + L-Histidine | cytosol | 3.4.13.18 | NONHGB_07785 or NONHGB_18780 or NONHGB_00780 or NONHGB_00780 | -
rxn12636_c0: methionyl aminopeptidase | H2O + H+ + met-L-ala-L <-> L-Alanine + L-Methionine | cytosol | - | NONHGB_07785 or NONHGB_18780 or NONHGB_00780 or NONHGB_00780 | -
rxn07439_c0: L-methionine:thioredoxin-disulfide S-oxidoreductase [L-methionine (R)-S-oxide-forming] | H2O + L-Methionine + trdox <-> trdrd + L-Methionine (R)-S-oxide | cytosol | 1.8.4.14 | NONHGB_10555 | -
rxn05733_c0: O3-acetyl-L-serine:thiosulfate 2-amino-2-carboxyethyltransferase (reducing, L-cysteine-forming) | H2S2O3 + O-Acetyl-L-serine + trdrd -> Acetate + H+ + Sulfite + L-Cysteine + trdox | cytosol | 2.5.1.47, 2.5.1.49 | NONHGB_05625 or NONHGB_22555 | -
rxn10424_c0: 7-mercaptoheptanoate synthase | 7-oxoheptanoic acid + NADH + H+ + L-Cysteine -> 7-mercaptoheptanoic acid + NAD + L-Serine | cytosol | - | - | -
rxn10231_c0: isohexadecanoyl-CDPdiacylglycerol-serine O-phosphatidyltransferase | L-Serine + CDP-1,2-diisohexadecanoylglycerol -> CMP + 2 H+ + Diisohexadecanoylphosphatidylserine | cytosol | 2.7.8.8 | NONHGB_09240 | -
rxn10237_c0: isohexadecanoyl-phosphatidylserine decarboxylase | 2 H+ + Diisohexadecanoylphosphatidylserine -> CO2 + Diisohexadecanoylphosphatidylethanolamine | cytosol | 4.1.1.65 | NONHGB_09245 | -
rxn10228_c0: isotetradecanoyl-CDPdiacylglycerol-serine O-phosphatidyltransferase | L-Serine + CDP-1,2-diisotetradecanoylglycerol -> CMP + 2 H+ + Diisotetradecanoylphosphatidylserine | cytosol | 2.7.8.8 | NONHGB_09240 | -
rxn10234_c0: isotetradecanoyl-phosphatidylserine decarboxylase | 2 H+ + Diisotetradecanoylphosphatidylserine -> CO2 + Diisotetradecanoylphosphatidylethanolamine | cytosol | 4.1.1.65 | NONHGB_09245 | -
rxn09206_c0: Phosphatidylserine syntase (n-C14:0) | L-Serine + CDP-1,2-ditetradecanoylglycerol -> CMP + 2 H+ + phosphatidylserine ditetradecanoyl | cytosol | 2.7.8.8 | NONHGB_09240 | -
rxn09198_c0: Phosphatidylserine decarboxylase (n-C14:0) | 2 H+ + phosphatidylserine ditetradecanoyl -> CO2 + phosphatidylethanolamine ditetradecanoyl | cytosol | 4.1.1.65 | NONHGB_09245 | -
rxn09209_c0: Phosphatidylserine syntase (n-C16:1) | L-Serine + CDP-1,2-dihexadec-9-enoylglycerol -> CMP + 2 H+ + phosphatidylserine dihexadec-9-enoyl | cytosol | 2.7.8.8 | NONHGB_09240 | -
rxn09201_c0: Phosphatidylserine decarboxylase (n-C16:1) | 2 H+ + phosphatidylserine dihexadec-9-enoyl -> CO2 + phosphatidylethanolamine dihexadec-9enoyl | cytosol | 4.1.1.65 | NONHGB_09245 | -
rxn10230_c0: anteisopentadecanoyl-CDPdiacylglycerol-serine O-phosphatidyltransferase | L-Serine + CDP-1,2-dianteisopentadecanoylglycerol -> CMP + 2 H+ + Dianteisopentadecanoylphosphatidylserine | cytosol | 2.7.8.8 | NONHGB_09240 | -
rxn10236_c0: anteisopentadecanoyl-phosphatidylserine decarboxylase | 2 H+ + Dianteisopentadecanoylphosphatidylserine -> CO2 + Dianteisopentadecanoylphosphatidylethanolamine | cytosol | 4.1.1.65 | NONHGB_09245 | -
rxn10227_c0: anteisoheptadecanoyl-CDPdiacylglycerol-serine O-phosphatidyltransferase | L-Serine + CDP-1,2-dianteisoheptadecanoylglycerol -> CMP + 2 H+ + Dianteisoheptadecanoylphosphatidylserine | cytosol | 2.7.8.8 | NONHGB_09240 | -
rxn10233_c0: anteisoheptadecanoyl-phosphatidylserine decarboxylase | 2 H+ + Dianteisoheptadecanoylphosphatidylserine -> CO2 + Dianteisoheptadecanoylphosphatidylethanolamine | cytosol | 4.1.1.65 | NONHGB_09245 | -
rxn09210_c0: Phosphatidylserine syntase (n-C18:0) | L-Serine + CDP-1,2-dioctadecanoylglycerol -> CMP + 2 H+ + phosphatidylserine dioctadecanoyl | cytosol | 2.7.8.8 | NONHGB_09240 | -
rxn09202_c0: Phosphatidylserine decarboxylase (n-C18:0) | 2 H+ + phosphatidylserine dioctadecanoyl -> CO2 + phosphatidylethanolamine dioctadecanoyl | cytosol | 4.1.1.65 | NONHGB_09245 | -
rxn09205_c0: Phosphatidylserine syntase (n-C12:0) | L-Serine + CDP-1,2-didodecanoylglycerol -> CMP + 2 H+ + phosphatidylserine didodecanoyl | cytosol | 2.7.8.8 | NONHGB_09240 | -
rxn09197_c0: Phosphatidylserine decarboxylase (n-C12:0) | 2 H+ + phosphatidylserine didodecanoyl -> CO2 + phosphatidylethanolamine didodecanoyl | cytosol | 4.1.1.65 | NONHGB_09245 | -
rxn10229_c0: isopentadecanoyl-CDPdiacylglycerol-serine O-phosphatidyltransferase | L-Serine + CDP-1,2-diisopentadecanoylglycerol -> CMP + 2 H+ + Diisopentadecanoylphosphatidylserine | cytosol | 2.7.8.8 | NONHGB_09240 | -
rxn10235_c0: isopentadecanoyl-phosphatidylserine decarboxylase | 2 H+ + Diisopentadecanoylphosphatidylserine -> CO2 + Diisopentadecanoylphosphatidylethanolamine | cytosol | 4.1.1.65 | NONHGB_09245 | -
rxn10226_c0: isoheptadecanoyl-CDPdiacylglycerol-serine O-phosphatidyltransferase | L-Serine + CDP-1,2-diisoheptadecanoylglycerol -> CMP + 2 H+ + Diisoheptadecanoylphosphatidylserine | cytosol | 2.7.8.8 | NONHGB_09240 | -
rxn10232_c0: isoheptadecanoyl-phosphatidylserine decarboxylase | 2 H+ + Diisoheptadecanoylphosphatidylserine -> CO2 + Diisoheptadecanoylphosphatidylethanolamine | cytosol | 4.1.1.65 | NONHGB_09245 | -
rxn09211_c0: Phosphatidylserine syntase (n-C18:1) | L-Serine + CDP-1,2-dioctadec-11-enoylglycerol -> CMP + 2 H+ + phosphatidylserine dioctadec-11-enoyl | cytosol | 2.7.8.8 | NONHGB_09240 | -
rxn09203_c0: Phosphatidylserine decarboxylase (n-C18:1) | 2 H+ + phosphatidylserine dioctadec-11-enoyl -> CO2 + phosphatidylethanolamine dioctadec-11-enoyl | cytosol | 4.1.1.65 | NONHGB_09245 | -
rxn08668_c0: Glycerophosphodiester phosphodiesterase (Glycerophosphoserine) | H2O + Glycerophosphoserine <-> L-Serine + H+ + Glycerol-3-phosphate | cytosol | 3.1.4.46 | NONHGB_06770 or NONHGB_16110 or NONHGB_20060 or NONHGB_21170 | -
rxn09207_c0: Phosphatidylserine syntase (n-C14:1) | L-Serine + CDP-1,2-ditetradec-7-enoylglycerol -> CMP + 2 H+ + phosphatidylserine ditetradec-7-enoyl | cytosol | 2.7.8.8 | NONHGB_09240 | -
rxn09199_c0: Phosphatidylserine decarboxylase (n-C14:1) | 2 H+ + phosphatidylserine ditetradec-7-enoyl -> CO2 + phosphatidylethanolamine ditetradec-7-enoyl | cytosol | 4.1.1.65 | NONHGB_09245 | -
rxn09208_c0: Phosphatidylserine syntase (n-C16:0) | L-Serine + CDP-1,2-dihexadecanoylglycerol -> CMP + 2 H+ + phosphatidylserine dihexadecanoyl | cytosol | 2.7.8.8 | NONHGB_09240 | -
rxn09200_c0: Phosphatidylserine decarboxylase (n-C16:0) | 2 H+ + phosphatidylserine dihexadecanoyl -> CO2 + phosphatidylethanolamine dihexadecanoyl | cytosol | 4.1.1.65 | NONHGB_09245 | -
rxn08549_c0: glycerol-3-phosphate acyltransferase (C16:0) | 2 H+ + Glycerol-3-phosphate + Palmitoyl-ACP -> ACP + 1-hexadecanoyl-sn-glycerol 3-phosphate | cytosol | 2.3.1.15 | NONHGB_03765 or NONHGB_09550 or NONHGB_09580 or NONHGB_19865 or NONHGB_19890 or NONHGB_21830 or NONHGB_21845 | -
rxn07438_c0: peptide-methionine:thioredoxin-disulfide S-oxidoreductase | H2O + trdox + Peptide-L-methionine <-> trdrd + Peptide-L-methionine (R)-S-oxide | cytosol | 1.8.4.12 | NONHGB_22620 | -
rxn09296_c0: hydrogen peroxide reductase (thioredoxin) | H2O2 + trdrd -> 2 H2O + trdox | cytosol | 1.11.1.- | NONHGB_12770 | -
rxn12635_c0: aminopeptidase | H2O + Gly-Met <-> Glycine + L-Methionine | cytosol | 3.4.13.18 | NONHGB_07785 or NONHGB_18780 or NONHGB_00780 or NONHGB_00780 | -
rxn12845_c0: Gly-Leu aminopeptidase | H2O + Gly-Leu <-> Glycine + L-Leucine | cytosol | 3.4.11.2 | NONHGB_07785 or NONHGB_18780 or NONHGB_00780 or NONHGB_00780 | -
rxn12645_c0: methionyl aminopeptidase | H2O + gly-asn-L <-> Glycine + L-Asparagine | cytosol | - | NONHGB_07785 or NONHGB_18780 or NONHGB_00780 or NONHGB_00780 | -
rxn09240_c0: Sulfate adenyltransferase | H2O + ATP + GTP + Sulfate -> Phosphate + PPi + GDP + H+ + APS | cytosol | - | NONHGB_20230 and NONHGB_20235 | -
rxn10126_c0: succinate dehyrdogenase | FADH2 + Ubiquinone-8 -> FAD + H+ + Ubiquinol-8 | cytosol | - | NONHGB_05820 and NONHGB_05825 | -
rxn08084_c0: 1-tetradecanoyl-sn-glycerol 3-phosphate O-acyltransferase (n-C14:0) | H+ + Myristoyl-ACP + 1-tetradecanoyl-sn-glycerol 3-phosphate -> ACP + 1,2-ditetradecanoyl-sn-glycerol 3-phosphate | cytosol | 2.3.1.51 | NONHGB_20915 | -
rxn08307_c0: CDP-diacylglycerol synthetase (n-C14:0) | CTP + 1,2-ditetradecanoyl-sn-glycerol 3-phosphate -> PPi + H+ + CDP-1,2-ditetradecanoylglycerol | cytosol | 2.7.7.41 | NONHGB_09670 | -
rxn00816_c0: Lactose galactohydrolase | H2O + LACT <-> D-Glucose + Galactose | cytosol | 3.2.1.108, 3.2.1.23 | NONHGB_00155 or NONHGB_00250 or NONHGB_00370 or NONHGB_01825 or NONHGB_02010 or NONHGB_03255 or NONHGB_03310 or NONHGB_03460 or NONHGB_04015 or NONHGB_04425 or NONHGB_04700 or NONHGB_05180 or NONHGB_05215 or NONHGB_05760 or NONHGB_05940 or NONHGB_06000 or NONHGB_06100 or NONHGB_06675 or NONHGB_06690 or NONHGB_06700 or NONHGB_07435 or NONHGB_08195 or NONHGB_08355 or NONHGB_08515 or NONHGB_08540 or NONHGB_08555 or NONHGB_08570 or NONHGB_10465 or NONHGB_10470 or NONHGB_10740 or NONHGB_10785 or NONHGB_11170 or NONHGB_18390 or NONHGB_19065 or NONHGB_20255 or NONHGB_20680 or NONHGB_21430 or NONHGB_21560 or NONHGB_22120 or NONHGB_23330 | -
rxn08934_c0: Maltodextrin glucosidase (maltopentaose) | H2O + Maltopentaose <-> D-Glucose + Maltotetraose | cytosol | - | NONHGB_04310 or NONHGB_05185 or NONHGB_05210 or NONHGB_06780 or NONHGB_11630 or NONHGB_12810 or NONHGB_21655 or NONHGB_21660 | -
rxn08935_c0: Maltodextrin glucosidase (maltohexaose) | H2O + Maltohexaose <-> D-Glucose + Maltopentaose | cytosol | - | NONHGB_04310 or NONHGB_05185 or NONHGB_05210 or NONHGB_06780 or NONHGB_11630 or NONHGB_12810 or NONHGB_21655 or NONHGB_21660 | -
rxn00223_c0: D-glucose aldose-ketose-isomerase | D-Glucose <-> D-Fructose | cytosol | 5.3.1.5 | NONHGB_17395 | -
rxn00547_c0: ATP:D-fructose 6-phosphotransferase | ATP + D-Fructose -> ADP + H+ + D-fructose-6-phosphate | cytosol | 2.7.1.1, 2.7.1.4 | NONHGB_04150 or NONHGB_22375 | -
rxn00559_c0: D-mannose-6-phosphate aldose-ketose-isomerase | D-mannose-6-phosphate <-> D-fructose-6-phosphate | cytosol | 5.3.1.8 | NONHGB_20335 or NONHGB_20335 | -
rxn00558_c0: D-glucose-6-phosphate aldose-ketose-isomerase | D-glucose-6-phosphate <-> D-fructose-6-phosphate | cytosol | 5.3.1.9 | NONHGB_23490 | -
rxn09978_c0: beta-glucosidase (methyl-alpha-D-glucoside) | H2O + alpha-Methyl-D-glucoside <-> D-Glucose + Methanol | cytosol | 3.2.1.21 | NONHGB_01810 or NONHGB_01850 or NONHGB_02270 or NONHGB_02350 or NONHGB_02360 or NONHGB_02820 or NONHGB_02825 or NONHGB_02840 or NONHGB_02850 or NONHGB_03175 or NONHGB_03585 or NONHGB_04085 or NONHGB_05450 or NONHGB_06020 or NONHGB_07010 or NONHGB_07030 or NONHGB_07035 or NONHGB_08550 or NONHGB_08595 or NONHGB_11320 or NONHGB_11625 or NONHGB_12965 or NONHGB_13585 or NONHGB_20675 | -
rxn09979_c0: beta-glucosidase | H2O + beta-Methylglucoside <-> D-Glucose + Methanol | cytosol | 3.2.1.21 | NONHGB_01810 or NONHGB_01850 or NONHGB_02270 or NONHGB_02350 or NONHGB_02360 or NONHGB_02820 or NONHGB_02825 or NONHGB_02840 or NONHGB_02850 or NONHGB_03175 or NONHGB_03585 or NONHGB_04085 or NONHGB_05450 or NONHGB_06020 or NONHGB_07010 or NONHGB_07030 or NONHGB_07035 or NONHGB_08550 or NONHGB_08595 or NONHGB_11320 or NONHGB_11625 or NONHGB_12965 or NONHGB_13585 or NONHGB_20675 | -
rxn08129_c0: Amylomaltase (maltohexaose) | Maltose + Maltohexaose <-> D-Glucose + Maltoheptaose | cytosol | 2.4.1.25 | NONHGB_00020 | -
rxn08941_c0: Maltodextrin phosphorylase (maltopentaose) | Phosphate + Maltopentaose <-> Glucose-1-phosphate + Maltotetraose | cytosol | - | NONHGB_15800 | -
rxn05740_c0: 1,4-alpha-glucan-branching enzyme | Phosphate + Glycogen <-> Glucose-1-phosphate + glycogen(n-1) | cytosol | - | NONHGB_15800 | -
rxn08942_c0: Maltodextrin phosphorylase (maltohexaose) | Phosphate + Maltohexaose <-> Glucose-1-phosphate + Maltopentaose | cytosol | - | NONHGB_15800 | -
rxn08296_c0: diacylglycerol kinase (n-C14:1) | ATP + 1,2-Diacyl-sn-glycerol ditetradec-7-enoyl -> ADP + 1,2-ditetradec-7-enoyl-sn-glycerol 3-phosphate | cytosol | 2.7.1.107 | NONHGB_17960 | -
rxn08308_c0: CDP-diacylglycerol synthetase (n-C14:1) | CTP + 1,2-ditetradec-7-enoyl-sn-glycerol 3-phosphate -> PPi + H+ + CDP-1,2-ditetradec-7-enoylglycerol | cytosol | 2.7.7.41 | NONHGB_09670 | -
rxn10254_c0: anteisoheptadecanoyl-Diacylglycerol kinase | ATP + 1,2-Dianteisoheptadecanoyl-sn-glycerol <-> ADP + 1,2-dianteisoheptadecanoyl-sn-glycerol 3-phosphate | cytosol | 2.7.1.107 | NONHGB_17960 | -
rxn10221_c0: anteisoheptadecanoyl-phosphatidate cytidylyltransferase | CTP + 1,2-dianteisoheptadecanoyl-sn-glycerol 3-phosphate -> PPi + H+ + CDP-1,2-dianteisoheptadecanoylglycerol | cytosol | 2.7.7.41 | NONHGB_09670 | -
rxn05434_c0: 6-methyl-trans-oct-2-enoyl-ACP:NAD+ oxidoreductase (A-specific) | NADH + H+ + 6-methyl-trans-oct-2-enoyl-ACP -> NAD + 6-methyl-octanoyl-ACP | cytosol | 1.3.1.0 | NONHGB_10050 | -
rxn08669_c0: Glycerophosphodiester phosphodiesterase (Glycerophosphoglycerol) | H2O + Glycerophosphoglycerol -> H+ + Glycerol-3-phosphate + Glycerol | cytosol | 3.1.4.46 | NONHGB_06770 or NONHGB_16110 or NONHGB_20060 or NONHGB_21170 | -
rxn05437_c0: 12-methyl-trans-tetra-dec-2-enoyl-ACP:NAD+ oxidoreductase (A-specific) | NADH + H+ + 12-methyl-trans-tetra-dec-2-enoyl-ACP -> NAD + 12-methyl-tetra-decanoyl-ACP | cytosol | 1.3.1.0 | NONHGB_10050 | -
rxn05401_c0: 13-methyl-3-oxo-tetra-decanoyl-ACP:NADP+ oxidoreductase | NADPH + H+ + 13-methyl-3-oxo-tetra-decanoyl-ACP <-> NADP + 13-methyl-3-hydroxy-tetra-decanoyl-ACP | cytosol | 1.1.1.0 | NONHGB_08075 or NONHGB_18315 | -
rxn03264_c0: ATP:L-selenomethione S-adenosyltransferase | H2O + ATP + Selenomethionine -> Phosphate + PPi + H+ + Se-Adenosylselenomethionine | cytosol | 2.5.1.6 | NONHGB_05430 | -
rxn05418_c0: 8-methyl-3-oxo-nonanoyl-ACP:NADP+ oxidoreductase | NADPH + H+ + 8-methyl-3-oxo-nonanoyl-ACP <-> NADP + 8-methyl-3-hydroxy-nonanoyl-ACP | cytosol | 1.1.1.0 | NONHGB_08075 or NONHGB_18315 | -
rxn10060_c0: NAD kinase (dTTP) | NAD + TTP -> NADP + H+ + dTDP | cytosol | 2.7.1.23 | NONHGB_00885 | -
rxn10307_c0: palmitoyl-lipoteichoic acid synthesis (n=24), linked, N-acetylglucosamine substituted | 24 UDP-N-acetylglucosamine + Palmitoyllipoteichoic acid (n=24), linked, unsubstituted <-> 24 UDP + Palmitoyllipoteichoic acid (n=24), linked, N-acetyl-D-glucosamine | cytosol | 2.7.8.- | NONHGB_18045 or NONHGB_19770 or NONHGB_21715 | -
rxn12638_c0: methionyl aminopeptidase | H2O + gly-pro-L -> Glycine + L-Proline | cytosol | - | NONHGB_07785 or NONHGB_18780 or NONHGB_00780 or NONHGB_00780 | -
rxn13741_c0: proline oxidase | L-Proline + Ubiquinone-8 -> H+ + 1-Pyrroline-5-carboxylate + Ubiquinol-8 | cytosol | 1.5.1.2 | NONHGB_06880 | -
rxn09105_c0: phosphatidylglycerol phosphate phosphatase (n-C16:1) | H2O + Phosphatidylglycerophosphate dihexadec-9-enoyl -> Phosphate + H+ + Phosphatidylglycerol dihexadec-9-enoyl | cytosol | 3.1.3.27 | NONHGB_21050 | -
rxn05248_c0: FACOAL150(anteiso) | ATP + CoA + fa4 -> PPi + AMP + fa4coa | cytosol | 6.2.1.3 | NONHGB_00085 or NONHGB_03180 or NONHGB_06755 or NONHGB_16365 or NONHGB_19680 or NONHGB_19860 or NONHGB_21825 | -
rxn08078_c0: N-Acetyl-D-glucosamine(anhydrous)N-Acetylmuramyl-tetrapeptide beta -1,4-N-acetylglucosaminidase | H2O + N-Acetyl-D-glucosamine(anhydrous)N-Acetylmuramyl-tetrapeptide <-> N-Acetyl-D-glucosamine + 1,6-anhydrous-N-Acetylmuramyl-tetrapeptide | cytosol | - | NONHGB_01880 | -
rxn08124_c0: anhydrous-N-Acetylmuramyl-tetrapeptide amidase | H2O + 1,6-anhydrous-N-Acetylmuramyl-tetrapeptide <-> L-alanine-D-glutamate-meso-2,6-diaminoheptanedioate-D-alanine + 1,6-anhydrous-N-Acetylmuramate | cytosol | - | NONHGB_01435 or NONHGB_05660 or NONHGB_15170 or NONHGB_15730 or NONHGB_15900 or NONHGB_18160 or NONHGB_19965 or NONHGB_21120 or NONHGB_21805 or NONHGB_22700 or NONHGB_23565 | -
rxn08076_c0: N-Acetyl-D-glucosamine(anhydrous)N-Acetylmuramyl-tetrapeptide amidase | H2O + N-Acetyl-D-glucosamine(anhydrous)N-Acetylmuramyl-tetrapeptide <-> L-alanine-D-glutamate-meso-2,6-diaminoheptanedioate-D-alanine + N-Acetyl-D-glucosamine(anhydrous)N-Acetylmuramic acid | cytosol | - | NONHGB_01435 or NONHGB_05660 or NONHGB_15170 or NONHGB_15730 or NONHGB_15900 or NONHGB_18160 or NONHGB_19965 or NONHGB_21120 or NONHGB_21805 or NONHGB_22700 or NONHGB_23565 | -
rxn08073_c0: N-Acetyl-D-glucosamine(anhydrous)N-Acetylmuramyl-tripeptide amidase | H2O + N-Acetyl-D-glucosamine(anhydrous)N-Acetylmuramyl-tripeptide <-> L-alanine-D-glutamate-meso-2,6-diaminoheptanedioate + N-Acetyl-D-glucosamine(anhydrous)N-Acetylmuramic acid | cytosol | - | NONHGB_01435 or NONHGB_05660 or NONHGB_15170 or NONHGB_15730 or NONHGB_15900 or NONHGB_18160 or NONHGB_19965 or NONHGB_21120 or NONHGB_21805 or NONHGB_22700 or NONHGB_23565 | -
rxn08123_c0: anhydrous-N-Acetylmuramyl-tripeptide amidase | H2O + 1,6-anhydrous-N-Acetylmuramyl-tripeptide <-> L-alanine-D-glutamate-meso-2,6-diaminoheptanedioate + 1,6-anhydrous-N-Acetylmuramate | cytosol | - | NONHGB_01435 or NONHGB_05660 or NONHGB_15170 or NONHGB_15730 or NONHGB_15900 or NONHGB_18160 or NONHGB_19965 or NONHGB_21120 or NONHGB_21805 or NONHGB_22700 or NONHGB_23565 | -
rxn10256_c0: isopentadecanoyl-Diacylglycerol kinase | ATP + 1,2-Diisopentadecanoyl-sn-glycerol <-> ADP + 1,2-diisopentadecanoyl-sn-glycerol 3-phosphate | cytosol | 2.7.1.107 | NONHGB_17960 | -
rxn10223_c0: isopentadecanoyl-phosphatidate cytidylyltransferase | CTP + 1,2-diisopentadecanoyl-sn-glycerol 3-phosphate -> PPi + H+ + CDP-1,2-diisopentadecanoylglycerol | cytosol | 2.7.7.41 | NONHGB_09670 | -
rxn10314_c0: anteisopentadecanoyl-lipoteichoic acid synthesis (n=24), linked, N-acetylglucosamine substituted | 24 UDP-N-acetylglucosamine + Anteisopentadecanoyllipoteichoic acid (n=24), linked, unsubstituted <-> 24 UDP + Anteisopentadecanoyllipoteichoic acid (n=24), linked, N-acetyl-D-glucosamine | cytosol | 2.7.8.- | NONHGB_18045 or NONHGB_19770 or NONHGB_21715 | -
rxn05435_c0: 8-methyl-trans-dec-2-enoyl-ACP:NAD+ oxidoreductase (A-specific) | NADH + H+ + 8-methyl-trans-dec-2-enoyl-ACP -> NAD + 8-methyl-decanoyl-ACP | cytosol | 1.3.1.0 | NONHGB_10050 | -
rxn08300_c0: diacylglycerol kinase (n-C18:1) | ATP + 1,2-Diacyl-sn-glycerol dioctadec-11-enoyl <-> ADP + 1,2-dioctadec-11-enoyl-sn-glycerol 3-phosphate | cytosol | 2.7.1.107 | NONHGB_17960 | -
rxn08312_c0: CDP-diacylglycerol synthetase (n-C18:1) | CTP + 1,2-dioctadec-11-enoyl-sn-glycerol 3-phosphate -> PPi + H+ + CDP-1,2-dioctadec-11-enoylglycerol | cytosol | 2.7.7.41 | NONHGB_09670 | -
rxn08297_c0: diacylglycerol kinase (n-C16:0) | ATP + 1,2-Diacyl-sn-glycerol dihexadecanoyl -> ADP + 1,2-dihexadecanoyl-sn-glycerol 3-phosphate | cytosol | 2.7.1.107 | NONHGB_17960 | -
rxn08309_c0: CDP-diacylglycerol synthetase (n-C16:0) | CTP + 1,2-dihexadecanoyl-sn-glycerol 3-phosphate -> PPi + H+ + CDP-1,2-dihexadecanoylglycerol | cytosol | 2.7.7.41 | NONHGB_09670 | -
rxn05450_c0: 14-methyl-trans-pentadec-2-enoyl-ACP:NAD+ oxidoreductase (A-specific) | NADH + H+ + 14-methyl-trans-pentadec-2-enoyl-ACP -> NAD + 14-methyl-pentadecanoyl-ACP | cytosol | 1.3.1.0 | NONHGB_10050 | -
rxn05410_c0: 4-methyl-3-oxo-pentanoyl-ACP:NADP+ oxidoreductase | NADPH + H+ + 4-methyl-3-oxo-pentanoyl-ACP <-> NADP + 4-methyl-3-hydroxy-pentanoyl-ACP | cytosol | 1.1.1.0 | NONHGB_08075 or NONHGB_18315 | -
rxn05443_c0: 13-methyl-trans-tetra-dec-2-enoyl-ACP:NAD+ oxidoreductase (A-specific) | NADH + H+ + 13-methyl-trans-tetra-dec-2-enoyl-ACP -> NAD + 13-methyl-tetra-decanoyl-ACP | cytosol | 1.3.1.0 | NONHGB_10050 | -
rxn05422_c0: 10-methyl-3-oxo-undecanoyl-ACP:NADP+ oxidoreductase | NADPH + H+ + 10-methyl-3-oxo-undecanoyl-ACP <-> NADP + 10-methyl-3-hydroxy-undecanoyl-ACP | cytosol | 1.1.1.0 | NONHGB_08075 or NONHGB_18315 | -
rxn05385_c0: 5-methyl-3-oxo-hexanoyl-ACP:NADP+ oxidoreductase | NADPH + H+ + 5-methyl-3-oxo-hexanoyl-ACP <-> NADP + 5-methyl-3-hydroxy-hexanoyl-ACP | cytosol | 1.1.1.0 | NONHGB_08075 or NONHGB_18315 | -
rxn05386_c0: 5-methyl-3-hydroxy-hexanoyl-ACP hydro-lyase | 5-methyl-3-hydroxy-hexanoyl-ACP <-> H2O + 5-methyl-trans-hex-2-enoyl-ACP | cytosol | 4.2.1.0 | NONHGB_10285 | -
rxn05439_c0: 5-methyl-trans-hex-2-enoyl-ACP:NAD+ oxidoreductase (A-specific) | NADH + H+ + 5-methyl-trans-hex-2-enoyl-ACP -> NAD + 5-methyl-hexanoyl-ACP | cytosol | 1.3.1.0 | NONHGB_10050 | -
rxn03406_c0: Undecaprenyl-diphospho-N-acetylmuramoyl-(N-acetylglucosamine)- | ATP + NH3 + Undecaprenyl-diphospho-N-acetylmuramoyl-(N-acetylglucosamine)-L-alanyl-D-glutamyl-L-lysyl-D-alanyl-D-alanine -> ADP + Phosphate + H+ + Undecaprenyl-diphospho-N-acetylmuramoyl-(N-acetylglucosamine)-L-alanyl-D-glutaminyl-L-lysyl-D-alanyl-D-alanine | cytosol | 6.3.1.2 | NONHGB_13770 | -
rxn00609_c0: myo-Inositol-1-phosphate synthase | Inositol 1-phosphate <-> D-glucose-6-phosphate | cytosol | - | NONHGB_21055 | -
rxn05448_c0: 10-methyl-trans-undec-2-enoyl-ACP:NAD+ oxidoreductase (A-specific) | NADH + H+ + 10-methyl-trans-undec-2-enoyl-ACP -> NAD + 10-methyl-undecanoyl-ACP | cytosol | 1.3.1.0 | NONHGB_10050 | -
rxn05446_c0: 6-methyl-trans-hept-2-enoyl-ACP:NAD+ oxidoreductase (A-specific) | NADH + H+ + 6-methyl-trans-hept-2-enoyl-ACP -> NAD + 6-methyl-heptanoyl-ACP | cytosol | 1.3.1.0 | NONHGB_10050 | -
rxn09562_c0: guanylate kinase (GMP:dATP) | H+ + dATP + GMP <-> GDP + dADP | cytosol | - | NONHGB_22825 | -